One subsystem of 515621.3 (emmamglass/PATHGENN), a genome-scale metabolic model of Clostridium botulinum Ba4 str. 657: 22 reactions and 29 genes.
The model file names no subsystems; reactions are grouped by the subsystem or pathway that their identifiers have in BiGG, VMH, KEGG or MetaCyc, so a group may be only a fragment of its pathway.
The model names genes by KEGG entries, such as dal:Dalk_2094. These are probably homologs, not this organism's own genes.

- L-1-Lysophosphatidylethanolamine + H2O <=> Carboxylic acid + Glycerophosphoethanolamine + H+ in the cytosol. L-2-Lysophosphatidylethanolamine aldehydohydrolase (EC 3.1.1.5), encoded by dal:Dalk_2094.
- L-2-Lysophosphatidylethanolamine + H2O <=> Carboxylic acid + H+ + Glycerophosphoethanolamine in the cytosol. 1-Acyl-sn-glycero-3-phosphoethanolamine aldehydohydrolase (EC 3.1.1.5), encoded by dal:Dalk_2094.
- 2-Lysolecithin + H2O <=> Carboxylic acid + H+ + Glycerophosphocholine in the cytosol. 2-Lysophosphatidylcholine Acylhydrolase (EC 3.1.1.5), encoded by dal:Dalk_2094.
- 3-Lysolecithin + H2O <=> Glycerophosphocholine + H+ + Fatty acid in the cytosol. 2-Acyl-sn-glycero-3-phosphocholine acylhydrolase (EC 3.1.1.5), encoded by dal:Dalk_2094.
- H2O + Glycerophosphocholine => H+ + Glycerol-3-phosphate + Choline in the cytosol. Sn-Glycero-3-Phosphocholine Glycerophosphohydrolase (EC 3.1.4.2, 3.1.4.46), encoded by cbi:CLJ_B3180 or cbi:CLJ_B3484 or bcf:bcf_13095 or cbi:CLJ_B1232.
- Glycerol-3-phosphate + CDP-diacylglycerol <=> CMP + Phosphatidylglycerophosphate + H+ in the cytosol. CDPdiacylglycerol:sn-glycerol-3-phosphate 3-phosphatidyltransferase (EC 2.7.8.5), encoded by hru:Halru_2656 or cby:CLM_1176 or cba:CLB_2269 or cld:CLSPO_c23610.
- H2O + Phosphatidylglycerophosphate <=> Phosphate + Phosphatidylglycerol in the cytosol. Phosphatidylglycerophosphate phosphohydrolase (EC 3.1.3.27), encoded by pvo:PVOR_22114.
- Phosphatidylglycerol + H2O <=> H+ + Glycerol-3-phosphate + 1,2-Diacyl-sn-glycerol in the cytosol. Phosphatidylglycerol cholinephosphohydrolase (EC 3.1.4.3), encoded by cbi:CLJ_B2864 or cbk:CLL_A2118.
- FAD + Glycerol-3-phosphate <=> Glycerone-phosphate + FADH2 in the cytosol. RXN-6841 (EC 1.1.5.3, 1.1.99.5), encoded by dtn:DTL3_0443 or cbi:CLJ_B2456 or hhw:NCTC503_00362 or cbi:CLJ_B1118.
- NAD + Glycerol-3-phosphate <=> NADH + H+ + Glycerone-phosphate in the cytosol. 1.1.1.8-RXN (EC 1.1.1.94), encoded by cbi:CLJ_B2749.
- NADP + Glycerol-3-phosphate <=> NADPH + H+ + Glycerone-phosphate in the cytosol. Glycerol-3-Phosphate Dehydrogenase (Nad(P)+)-(Nadp) (EC 1.1.1.94), encoded by cbi:CLJ_B2749.
- CTP + Glycerol-3-phosphate <=> PPi + CDPglycerol in the cytosol. CTP:sn-glycerol-3-phosphate cytidylyltransferase (EC 2.7.7.39), no gene assigned.
- H2O + Phosphatidylethanolamine <=> Phosphoethanolamine + H+ + 1,2-Diacyl-sn-glycerol in the cytosol. Phosphatidylethanolamine Ethanolaminephosphohydrolase (EC 3.1.4.3), encoded by cbi:CLJ_B2864 or cbk:CLL_A2118.
- 2 Phosphatidylglycerol <=> Cardiolipin + Glycerol in the cytosol. cardiolipin synthase (EC 2.7.8.-), encoded by cbi:CLJ_B2904.
- H2O + Lecithin <=> Choline + H+ + 1,2-diacyl-sn-glycerol 3-phosphate in the cytosol. Phosphatidylcholine phosphatidohydrolase (EC 3.1.4.4), encoded by nwa:Nwat_1713 or tee:Tel_01060 or nwr:E3U44_14995.
- H2O + Phosphatidylethanolamine <=> H+ + Aminoethanol + 1,2-diacyl-sn-glycerol 3-phosphate in the cytosol. Phosphatidylethanolamine phosphatidohydrolase (EC 3.1.4.4), encoded by nwa:Nwat_1713 or tee:Tel_01060 or nwr:E3U44_14995.
- CTP + 1,2-diacyl-sn-glycerol 3-phosphate <=> PPi + CDP-diacylglycerol in the cytosol. CTP:phosphatidate cytidyltransferase (EC 2.7.7.41), encoded by cbi:CLJ_B2654.
- H2O + Glycerophosphoethanolamine => H+ + Glycerol-3-phosphate + Aminoethanol in the cytosol. Glycerophosphodiester phosphodiesterase (Glycerophosphoethanolamine) (EC 3.1.4.2, 3.1.4.46), encoded by cbi:CLJ_B3180 or cbi:CLJ_B3484 or bcf:bcf_13095 or cbi:CLJ_B1232.
- ps_BS + H+ <=> CO2 + Phosphatidylethanolamine in the cytosol. Phsophatidyl-L-serine carboxy-lyase (EC 4.1.1.65), encoded by lst:LSS_02669 or lbl:LBL_1850 or lwl:FHG68_12300 or lbj:LBJ_1632 or cbi:CLJ_B0027.
- S-Adenosyl-L-methionine + Phosphatidylethanolamine <=> Phosphatidyl-N-methylethanolamine + S-Adenosyl-homocysteine + H+ in the cytosol. S-Adenosyl-L-methionine:phosphatidylethanolamine N-methyltransferase (EC 2.1.1.17), encoded by dwd:DSCW_59410 or btc:CT43_CH4851.
- Phosphatidyl-N-dimethylethanolamine + S-Adenosyl-L-methionine <=> Lecithin + S-Adenosyl-homocysteine + H+ in the cytosol. S-Adenosyl-L-Methionine:Phosphatidyl-N-Dimethylethanolamine N-Methyltransferase (EC 2.1.1.71), encoded by dwd:DSCW_59410 or btc:CT43_CH4851.
- S-Adenosyl-L-methionine + Phosphatidyl-N-methylethanolamine <=> S-Adenosyl-homocysteine + H+ + Phosphatidyl-N-dimethylethanolamine in the cytosol. Phosphatidyl-N-Methylethanolamine N-Methyltransferase (EC 2.1.1.71), encoded by dwd:DSCW_59410 or btc:CT43_CH4851.

Subsystem: Glycerophospholipid metabolism